A KEGG organism pathway
Organism: Metallosphaera hakonensis JCM 8857 = DSM 7519 (Prokaryotes > Archaea > Thermoproteota > Metallosphaera) (part 1 of 2)
Projected from a reference pathway through KEGG orthologs, so not all of it need apply to this organism.

Reaction sequence 1
Step 1: Acetyl-CoA <=> Malonyl-CoA. ATP + Acetyl-CoA + HCO3- <=> ADP + Orthophosphate + Malonyl-CoA (R00742, EC 6.4.1.2). Catalysed by acetyl-CoA/propionyl-CoA carboxylase: DFR87_06075; acetyl-CoA/propionyl-CoA carboxylase: DFR87_11880; biotin carboxyl carrier protein: DFR87_06070.
Step 2: Malonyl-CoA <=> 3-Oxopropanoate. 3-Oxopropanoate + CoA + NADP+ <=> Malonyl-CoA + NADPH + H+ (R00740, EC 1.2.1.75). Catalysed by malonyl-CoA/succinyl-CoA reductase (NADPH): asd (DFR87_03300).
Step 3: 3-Oxopropanoate <=> 3-Hydroxypropanoate. 3-Hydroxypropanoate + NADP+ <=> 3-Oxopropanoate + NADPH + H+ (R09289, EC 1.1.1.298). Catalysed by 3-hydroxypropionate dehydrogenase (NADP+): DFR87_08540.
Step 4: 3-Hydroxypropanoate <=> 3-Hydroxypropionyl-CoA. 3-Hydroxypropionyl-CoA + Diphosphate + AMP <=> 3-Hydroxypropanoate + CoA + ATP (R09286, EC 6.2.1.36). Catalysed by 3-hydroxypropionyl-coenzyme A synthetase: acs (DFR87_11465).
Step 5: 3-Hydroxypropionyl-CoA <=> Propenoyl-CoA. 3-Hydroxypropionyl-CoA <=> Propenoyl-CoA + H2O (R03045, EC 4.2.1.116, 4.2.1.17). Catalysed by enoyl-CoA hydratase: DFR87_04345; 3-hydroxypropionyl-coenzyme A dehydratase: DFR87_08490.
Step 6: Propenoyl-CoA <=> Propanoyl-CoA. Propanoyl-CoA + NADP+ <=> Propenoyl-CoA + NADPH + H+ (R00919, EC 1.3.1.84). Catalysed by acryloyl-coenzyme A reductase: DFR87_11745.
Step 7: Propanoyl-CoA <=> (S)-Methylmalonyl-CoA. ATP + Propanoyl-CoA + HCO3- <=> ADP + Orthophosphate + (S)-Methylmalonyl-CoA (R01859, EC 6.4.1.3). Catalysed by acetyl-CoA/propionyl-CoA carboxylase: DFR87_06075; acetyl-CoA/propionyl-CoA carboxylase: DFR87_11880; biotin carboxyl carrier protein: DFR87_06070.
Step 8: (S)-Methylmalonyl-CoA <=> (R)-Methylmalonyl-CoA. (R)-Methylmalonyl-CoA <=> (S)-Methylmalonyl-CoA (R02765, EC 5.1.99.1). Catalysed by methylmalonyl-CoA/ethylmalonyl-CoA epimerase: mce (DFR87_02925).
Step 9: (R)-Methylmalonyl-CoA <=> Succinyl-CoA (R00833, EC 5.4.99.2). Catalysed by methylmalonyl-CoA mutase, N-terminal domain: DFR87_02920; methylmalonyl-CoA mutase, C-terminal domain: DFR87_08210.
Step 10: Succinyl-CoA <=> Succinate semialdehyde. Succinyl-CoA + NADPH + H+ <=> Succinate semialdehyde + NADP+ + CoA (R09280, EC 1.2.1.76). Catalysed by malonyl-CoA/succinyl-CoA reductase (NADPH): asd; succinyl-CoA reductase: DFR87_09790, DFR87_12125.
Step 11: Succinate semialdehyde <=> 4-Hydroxybutanoic acid. 4-Hydroxybutanoic acid + NADP+ <=> Succinate semialdehyde + H+ + NADPH (R09281, EC 1.1.1.-). Catalysed by succinate semialdehyde reductase (NADPH): DFR87_11755.
Step 12: 4-Hydroxybutanoic acid <=> 4-Hydroxybutyryl-CoA. 4-Hydroxybutanoic acid + ATP + CoA <=> 4-Hydroxybutyryl-CoA + AMP + Diphosphate (R09279, EC 6.2.1.40). Catalysed by 4-hydroxybutyrate---CoA ligase (AMP-forming): DFR87_04145; 4-hydroxybutyrate---CoA ligase (AMP-forming): DFR87_11765; 4-hydroxybutyrate---CoA ligase (AMP-forming): DFR87_04415.
Step 13: 4-Hydroxybutyryl-CoA <=> Crotonoyl-CoA. 4-Hydroxybutyryl-CoA <=> Crotonoyl-CoA + H2O (R10782, EC 4.2.1.120). Catalysed by 4-hydroxybutyryl-CoA dehydratase / vinylacetyl-CoA-Delta-isomerase: DFR87_12060.
Step 14: Crotonoyl-CoA <=> (S)-3-Hydroxybutanoyl-CoA. (S)-3-Hydroxybutanoyl-CoA <=> Crotonoyl-CoA + H2O (R03026, EC 4.2.1.17). Catalysed by enoyl-CoA hydratase: DFR87_04345; enoyl-CoA hydratase / 3-hydroxyacyl-CoA dehydrogenase: DFR87_04185, DFR87_04390, DFR87_11760.
Step 15: (S)-3-Hydroxybutanoyl-CoA <=> Acetoacetyl-CoA. (S)-3-Hydroxybutanoyl-CoA + NAD+ <=> Acetoacetyl-CoA + NADH + H+ (R01975, EC 1.1.1.35). Catalysed by enoyl-CoA hydratase / 3-hydroxyacyl-CoA dehydrogenase: DFR87_04185, DFR87_04390, DFR87_11760.
Step 16: Acetoacetyl-CoA <=> Acetyl-CoA. 2 Acetyl-CoA <=> CoA + Acetoacetyl-CoA (R00238, EC 2.3.1.9). Catalysed by acetyl-CoA C-acetyltransferase: DFR87_03020, DFR87_04160, DFR87_04375, DFR87_05445, DFR87_05450, DFR87_10455, DFR87_12260.

Reaction sequence 2
Step 1: Acetyl-CoA <=> Pyruvate. 2 Reduced ferredoxin + Acetyl-CoA + CO2 + 2 H+ <=> 2 Oxidized ferredoxin + Pyruvate + CoA (R01196, EC 1.2.7.1, 1.2.7.11). Catalysed by pyruvate ferredoxin oxidoreductase alpha subunit: DFR87_04615, DFR87_05210; pyruvate ferredoxin oxidoreductase beta subunit: DFR87_04620, DFR87_05205; pyruvate ferredoxin oxidoreductase delta subunit: DFR87_04610, DFR87_05215; pyruvate ferredoxin oxidoreductase gamma subunit: DFR87_04605, DFR87_05220; 2-oxoglutarate/2-oxoacid ferredoxin oxidoreductase subunit alpha: DFR87_04800; 2-oxoglutarate/2-oxoacid ferredoxin oxidoreductase subunit beta: DFR87_04795.
Step 2: Pyruvate <=> Phosphoenolpyruvate. ATP + Pyruvate + H2O <=> AMP + Phosphoenolpyruvate + Orthophosphate (R00199, EC 2.7.9.2). Catalysed by pyruvate, water dikinase: DFR87_04040, ppsA (DFR87_10200).
Step 3: Phosphoenolpyruvate <=> Oxaloacetate. Orthophosphate + Oxaloacetate <=> H2O + Phosphoenolpyruvate + CO2 (R00345, EC 4.1.1.31). Catalysed by phosphoenolpyruvate carboxylase: DFR87_03645.
Step 4: Oxaloacetate <=> (S)-Malate. (S)-Malate + NAD+ <=> Oxaloacetate + NADH + H+ (R00342, EC 1.1.1.37). Catalysed by malate dehydrogenase: DFR87_03910.
Step 5: (S)-Malate <=> Fumarate. (S)-Malate <=> Fumarate + H2O (R01082, EC 4.2.1.2). Catalysed by fumarate hydratase subunit alpha: DFR87_12130; fumarate hydratase subunit beta: DFR87_12135; fumarate hydratase, class II: DFR87_11430.
Step 6: Fumarate <=> Succinate. Quinone + Succinate <=> Hydroquinone + Fumarate (R02164, EC 1.3.5.1). Catalysed by succinate dehydrogenase flavoprotein subunit: DFR87_03130, DFR87_12140; succinate dehydrogenase iron-sulfur subunit: DFR87_03125, sdhB (DFR87_12155); succinate dehydrogenase cytochrome b subunit: DFR87_03120, DFR87_12145; succinate dehydrogenase membrane anchor subunit: DFR87_12150; succinate dehydrogenase subunit D: DFR87_03115.
Step 7: Succinate <=> Succinyl-CoA. ATP + Succinate + CoA <=> ADP + Orthophosphate + Succinyl-CoA (R00405, EC 6.2.1.5). Catalysed by succinyl-CoA synthetase alpha subunit: sucD (DFR87_10785); succinyl-CoA synthetase beta subunit: DFR87_10790.
Step 8: Succinyl-CoA <=> Succinate semialdehyde. Reaction R09280 (asd, DFR87_09790, DFR87_12125), as in step 10 of reaction sequence 1.
Step 9: Succinate semialdehyde <=> 4-Hydroxybutanoic acid. Reaction R09281 (DFR87_11755), as in step 11 of reaction sequence 1.
Step 10: 4-Hydroxybutanoic acid <=> 4-Hydroxybutyryl-CoA. Reaction R09279 (DFR87_04145, DFR87_11765, DFR87_04415), as in step 12 of reaction sequence 1.
Step 11: 4-Hydroxybutyryl-CoA <=> Crotonoyl-CoA. Reaction R10782 (DFR87_12060), as in step 13 of reaction sequence 1.
Step 12: Crotonoyl-CoA <=> (S)-3-Hydroxybutanoyl-CoA. Reaction R03026 (DFR87_04345, DFR87_04185, DFR87_04390, DFR87_11760), as in step 14 of reaction sequence 1.
Step 13: (S)-3-Hydroxybutanoyl-CoA <=> Acetoacetyl-CoA. Reaction R01975 (DFR87_04185, DFR87_04390, DFR87_11760), as in step 15 of reaction sequence 1.
Step 14: Acetoacetyl-CoA <=> Acetyl-CoA. Reaction R00238 (DFR87_03020, DFR87_04160, DFR87_04375, DFR87_05445, DFR87_05450, DFR87_10455, DFR87_12260), as in step 16 of reaction sequence 1.

Reaction sequence 3
Step 1: D-Gluconic acid <=> 2-Dehydro-3-deoxy-D-gluconate. D-Gluconic acid <=> 2-Dehydro-3-deoxy-D-gluconate + H2O (R01538, EC 4.2.1.140). Catalysed by gluconate/galactonate dehydratase: DFR87_11980.
Step 2: 2-Dehydro-3-deoxy-D-gluconate <=> D-Glyceraldehyde + Pyruvate (R08570, EC 4.1.2.55). Catalysed by 2-dehydro-3-deoxy-phosphogluconate/2-dehydro-3-deoxy-6-phosphogalactonate aldolase: DFR87_12295.
Step 3: New starting compound: D-Galactonate <=> 2-Dehydro-3-deoxy-D-galactonate. D-Galactonate <=> 2-Dehydro-3-deoxy-D-galactonate + H2O (R03033, EC 4.2.1.140). Catalysed by gluconate/galactonate dehydratase: DFR87_11980.
Step 4: 2-Dehydro-3-deoxy-D-galactonate <=> D-Glyceraldehyde + Pyruvate. 2-Dehydro-3-deoxy-D-galactonate <=> Pyruvate + D-Glyceraldehyde (R10616, EC 4.1.2.55). Catalysed by 2-dehydro-3-deoxy-phosphogluconate/2-dehydro-3-deoxy-6-phosphogalactonate aldolase: DFR87_12295.
Step 5: D-Glyceraldehyde <=> D-Glycerate. D-Glyceraldehyde + H2O + Acceptor <=> D-Glycerate + Reduced acceptor (R10324, EC 1.2.99.8). Catalysed by glyceraldehyde dehydrogenase large subunit: DFR87_05315; glyceraldehyde dehydrogenase medium subunit: DFR87_05305; glyceraldehyde dehydrogenase small subunit: DFR87_05310.

Reaction sequence 4 (genes listed for only part of it)
Step 1: Oxaloacetate + Propanoyl-CoA <=> 2-Methylcitrate. 2-Methylcitrate + CoA <=> Propanoyl-CoA + Oxaloacetate + H2O (R00931, EC 2.3.3.5). Catalysed by 2-methylcitrate synthase: DFR87_11115.
Step 2: 2-Methylcitrate <=> 2-Methyl-trans-aconitate. Reaction R11263. No gene is listed for this step.
Step 3: 2-Methyl-trans-aconitate <=> (Z)-But-2-ene-1,2,3-tricarboxylate. Reaction R11264. No gene is listed for this step.
- Alternative to steps 2-3: 2-Methylcitrate <=> (Z)-But-2-ene-1,2,3-tricarboxylate. 2-Methylcitrate <=> (Z)-But-2-ene-1,2,3-tricarboxylate + H2O (R04424, EC 4.2.1.79). Catalysed by 2-methylcitrate dehydratase: DFR87_05410.
Step 4: (Z)-But-2-ene-1,2,3-tricarboxylate <=> (2S,3R)-3-Hydroxybutane-1,2,3-tricarboxylate. (2S,3R)-3-Hydroxybutane-1,2,3-tricarboxylate <=> (Z)-But-2-ene-1,2,3-tricarboxylate + H2O (R04425, EC 4.2.1.99). Catalysed by aconitate hydratase A / 2-methylisocitrate dehydratase: acnA (DFR87_11400).
Step 5: (2S,3R)-3-Hydroxybutane-1,2,3-tricarboxylate <=> Succinate. (2S,3R)-3-Hydroxybutane-1,2,3-tricarboxylate <=> Pyruvate + Succinate (R00409, EC 4.1.3.30). Catalysed by methylisocitrate lyase: prpB (DFR87_05405).
Step 6: Succinate <=> Fumarate. Reaction R02164 (DFR87_03130, DFR87_12140, DFR87_03125, sdhB, DFR87_03120, DFR87_12145, DFR87_12150, DFR87_03115), as in step 6 of reaction sequence 2.
Step 7: Fumarate <=> (S)-Malate. Reaction R01082 (DFR87_12130, DFR87_12135, DFR87_11430), as in step 5 of reaction sequence 2.
Step 8: (S)-Malate <=> Oxaloacetate. Reaction R00342 (DFR87_03910), as in step 4 of reaction sequence 2.

Reaction sequence 5
Step 1: D-Fructose 6-phosphate <=> D-arabino-Hex-3-ulose 6-phosphate. D-arabino-Hex-3-ulose 6-phosphate <=> D-Fructose 6-phosphate (R05339, EC 5.3.1.27). Catalysed by 6-phospho-3-hexuloisomerase: hxlB (DFR87_05675).
Step 2: D-arabino-Hex-3-ulose 6-phosphate <=> D-Ribulose 5-phosphate. D-Ribulose 5-phosphate + Formaldehyde <=> D-arabino-Hex-3-ulose 6-phosphate (R05338, EC 4.1.2.43). Catalysed by 3-hexulose-6-phosphate synthase: DFR87_05610.
Step 3: D-Ribulose 5-phosphate <=> D-Ribose 5-phosphate. D-Ribose 5-phosphate <=> D-Ribulose 5-phosphate (R01056, EC 5.3.1.6). Catalysed by ribose 5-phosphate isomerase A: rpiA (DFR87_06915).

Reaction sequence 6
Step 1: Nitrate <=> Nitrite. Nitrite + H2O + 2 Oxidized ferredoxin <=> Nitrate + 2 Reduced ferredoxin (R00791, EC 1.7.7.2). Catalysed by ferredoxin-nitrate reductase: DFR87_00455.
Step 2: Nitrite <=> Ammonia. Ammonia + 2 H2O + 6 Oxidized ferredoxin <=> Nitrite + 6 Reduced ferredoxin + 6 H+ (R00790, EC 1.7.7.1). Catalysed by ferredoxin-nitrite reductase: DFR87_00445.

Reaction sequence 7
Step 1: Thiosulfate <=> Tetrathionate. 2 Thiosulfate + Decylubiquinone <=> Tetrathionate + Decylubiquinol (R07177, EC 1.8.5.2). Catalysed by thiosulfate dehydrogenase (quinone) small subunit: DFR87_04435; thiosulfate dehydrogenase (quinone) large subunit: DFR87_04440.
Step 2: Tetrathionate <=> Sulfur + Thiosulfate + Sulfate. Tetrathionate + H2O <=> Thiosulfate + Sulfur + Sulfate + H+ (R13400, EC 3.12.1.-). Catalysed by tetrathionate hydrolase: DFR87_02490.

Reaction sequence 8 (genes listed for only part of it)
Step 1: Acetyl-CoA <=> Pyruvate. Reaction R01196 (DFR87_04615, DFR87_05210, DFR87_04620, DFR87_05205, DFR87_04610, DFR87_05215, DFR87_04605, DFR87_05220, DFR87_04800, DFR87_04795), as in step 1 of reaction sequence 2.
Step 2: Pyruvate <=> Phosphoenolpyruvate. Reaction R00199 (DFR87_04040, ppsA), as in step 2 of reaction sequence 2.
Step 3: Phosphoenolpyruvate <=> Oxaloacetate. Reaction R00345 (DFR87_03645), as in step 3 of reaction sequence 2.
Step 4: Oxaloacetate <=> (S)-Malate. Reaction R00342 (DFR87_03910), as in step 4 of reaction sequence 2.
Step 5: (S)-Malate <=> Fumarate. Reaction R01082 (DFR87_12130, DFR87_12135, DFR87_11430), as in step 5 of reaction sequence 2.
Step 6: Fumarate <=> Succinate. Reaction R02164 (DFR87_03130, DFR87_12140, DFR87_03125, sdhB, DFR87_03120, DFR87_12145, DFR87_12150, DFR87_03115), as in step 6 of reaction sequence 2.
Step 7: Succinate <=> Succinyl-CoA. Reaction R00405 (sucD, DFR87_10790), as in step 7 of reaction sequence 2.
Step 8: Succinyl-CoA <=> 2-Oxoglutarate. 2 Reduced ferredoxin + Succinyl-CoA + CO2 + 2 H+ <=> 2 Oxidized ferredoxin + 2-Oxoglutarate + CoA (R01197, EC 1.2.7.11, 1.2.7.3). Catalysed by 2-oxoglutarate/2-oxoacid ferredoxin oxidoreductase subunit alpha: DFR87_04800; 2-oxoglutarate/2-oxoacid ferredoxin oxidoreductase subunit beta: DFR87_04795.
Step 9: 2-Oxoglutarate <=> Isocitrate. Isocitrate + NADP+ <=> 2-Oxoglutarate + CO2 + NADPH + H+ (R00267, EC 1.1.1.42). Catalysed by isocitrate dehydrogenase: DFR87_03270.
Step 10: Isocitrate <=> cis-Aconitate. Isocitrate <=> cis-Aconitate + H2O (R01900, EC 4.2.1.3). Catalysed by aconitate hydratase: acnA.
Step 11: cis-Aconitate <=> Citrate. Citrate <=> cis-Aconitate + H2O (R01325, EC 4.2.1.3). Catalysed by aconitate hydratase: acnA.
Step 12: Citrate <=> (3S)-Citryl-CoA. Reaction R01322. No gene is listed for this step.
Step 13: (3S)-Citryl-CoA <=> Oxaloacetate + Acetyl-CoA. Reaction R00354. No gene is listed for this step.

Reaction sequence 9 (genes listed for only part of it)
Step 1: Glycine <=> L-Serine. 5,10-Methylenetetrahydrofolate + Glycine + H2O <=> Tetrahydrofolate + L-Serine (R00945, EC 2.1.2.1). Catalysed by glycine hydroxymethyltransferase: DFR87_10470.
Step 2: L-Serine <=> Hydroxypyruvate. Reaction R00588. No gene is listed for this step.
Step 3: Hydroxypyruvate <=> D-Glycerate. D-Glycerate + NAD+ <=> Hydroxypyruvate + NADH + H+ (R01388, EC 1.1.1.26). Catalysed by glyoxylate reductase: DFR87_05520.
Step 4: D-Glycerate <=> 2-Phospho-D-glycerate. D-Glycerate + ATP <=> 2-Phospho-D-glycerate + ADP (R08572, EC 2.7.1.165). Catalysed by glycerate 2-kinase: DFR87_08430.
Step 5: 2-Phospho-D-glycerate <=> Phosphoenolpyruvate. 2-Phospho-D-glycerate <=> Phosphoenolpyruvate + H2O (R00658, EC 4.2.1.11). Catalysed by enolase 1/2/3: DFR87_10335.
Step 6: Phosphoenolpyruvate <=> Oxaloacetate. Reaction R00345 (DFR87_03645), as in step 3 of reaction sequence 2.
Step 7: Oxaloacetate <=> (S)-Malate. Reaction R00342 (DFR87_03910), as in step 4 of reaction sequence 2.
Step 8: (S)-Malate <=> L-Malyl-CoA. Reaction R01256. No gene is listed for this step.
Step 9: L-Malyl-CoA <=> Glyoxylate. Reaction R00473. No gene is listed for this step.
Step 10: Glyoxylate <=> Glycine. Reaction R00588. No gene is listed for this step.

Reaction sequence 10
Step 1: D-Gluconic acid <=> 2-Dehydro-3-deoxy-D-gluconate. Reaction R01538 (DFR87_11980), as in step 1 of reaction sequence 3.
Step 2: 2-Dehydro-3-deoxy-D-gluconate <=> 2-Dehydro-3-deoxy-6-phospho-D-gluconate. ATP + 2-Dehydro-3-deoxy-D-gluconate <=> ADP + 2-Dehydro-3-deoxy-6-phospho-D-gluconate (R01541, EC 2.7.1.178). Catalysed by 2-dehydro-3-deoxyglucono/galactono-kinase: DFR87_12300.
Step 3: 2-Dehydro-3-deoxy-6-phospho-D-gluconate <=> D-Glyceraldehyde 3-phosphate + Pyruvate (R05605, EC 4.1.2.55). Catalysed by 2-dehydro-3-deoxy-phosphogluconate/2-dehydro-3-deoxy-6-phosphogalactonate aldolase: DFR87_12295.
Step 4: D-Glyceraldehyde 3-phosphate <=> 3-Phospho-D-glyceroyl phosphate. D-Glyceraldehyde 3-phosphate + Orthophosphate + NAD+ <=> 3-Phospho-D-glyceroyl phosphate + NADH + H+ (R01061, EC 1.2.1.59). Catalysed by glyceraldehyde-3-phosphate dehydrogenase (NAD(P)+) (phosphorylating): DFR87_10480. Alternatively: D-Glyceraldehyde 3-phosphate + Orthophosphate + NADP+ <=> 3-Phospho-D-glyceroyl phosphate + NADPH + H+ (R01063, EC 1.2.1.59). Catalysed by glyceraldehyde-3-phosphate dehydrogenase (NAD(P)+) (phosphorylating): DFR87_10480.
Step 5: 3-Phospho-D-glyceroyl phosphate <=> 3-Phospho-D-glycerate. ATP + 3-Phospho-D-glycerate <=> ADP + 3-Phospho-D-glyceroyl phosphate (R01512, EC 2.7.2.3). Catalysed by phosphoglycerate kinase: pgk (DFR87_10485).

Reaction sequence 11 (genes listed for only part of it)
Step 1: D-Fructose 6-phosphate + D-Glyceraldehyde 3-phosphate <=> D-Erythrose 4-phosphate + D-Xylulose 5-phosphate (R01067, EC 2.2.1.1). Catalysed by transketolase: DFR87_09140, DFR87_09145.
Step 2: D-Erythrose 4-phosphate + D-Fructose 6-phosphate <=> Sedoheptulose 7-phosphate + D-Glyceraldehyde 3-phosphate. Reaction R08575. No gene is listed for this step.
Step 3: Sedoheptulose 7-phosphate + D-Glyceraldehyde 3-phosphate <=> D-Ribose 5-phosphate + D-Xylulose 5-phosphate (R01641, EC 2.2.1.1). Catalysed by transketolase: DFR87_09140, DFR87_09145.
Step 4: D-Xylulose 5-phosphate <=> D-Ribulose 5-phosphate. Reaction R01529. No gene is listed for this step.
Step 5: D-Ribulose 5-phosphate <=> D-Ribose 5-phosphate. Reaction R01056 (rpiA), as in step 3 of reaction sequence 5.

Further reactions
- (2S)-Ethylmalonyl-CoA <=> (2R)-Ethylmalonyl-CoA (R09979, EC 5.1.99.1). Catalysed by methylmalonyl-CoA/ethylmalonyl-CoA epimerase: mce.
- Oxaloacetate + Acetyl-CoA <=> Citrate. Citrate + CoA <=> Acetyl-CoA + H2O + Oxaloacetate (R00351, EC 2.3.3.1, 2.3.3.5). Catalysed by citrate synthase: DFR87_05395; 2-methylcitrate synthase: DFR87_11115.
- Isocitrate <=> Oxalosuccinate. Isocitrate + NADP+ <=> Oxalosuccinate + NADPH + H+ (R01899, EC 1.1.1.42). Catalysed by isocitrate dehydrogenase: DFR87_03270.
- Oxalosuccinate <=> 2-Oxoglutarate. Oxalosuccinate <=> 2-Oxoglutarate + CO2 (R00268, EC 1.1.1.42). Catalysed by isocitrate dehydrogenase: DFR87_03270.
- 2-Oxoglutarate <=> L-Glutamate. L-Glutamate + NADP+ + H2O <=> 2-Oxoglutarate + Ammonia + NADPH + H+ (R00248, EC 1.4.1.3). Catalysed by glutamate dehydrogenase (NAD(P)+): DFR87_08115.
- D-Glyceraldehyde 3-phosphate <=> Glycerone phosphate (R01015, EC 5.3.1.1). Catalysed by triosephosphate isomerase (TIM): tpiA (DFR87_11485).
- D-Glyceraldehyde 3-phosphate + Glycerone phosphate <=> D-Fructose 1,6-bisphosphate. D-Fructose 1,6-bisphosphate <=> Glycerone phosphate + D-Glyceraldehyde 3-phosphate (R01068, EC 4.1.2.13). Catalysed by fructose 1,6-bisphosphate aldolase/phosphatase: DFR87_06780; fructose-bisphosphate aldolase, class I: DFR87_05680.

The pathway described above: Microbial metabolism in diverse environments - Metallosphaera hakonensis JCM 8857 = DSM 7519
KEGG pathway mhk01120
Class: Pathway map
